One subsystem of AGORA2 Acinetobacter baumannii ZWS1219, a genome-scale metabolic model of Acinetobacter baumannii ZWS1219, version 2.01: 4 reactions and 6 genes.

1. 2,5-dioxopentanoate:NADP+ 5-oxidoreductase, EC 1.2.1.3, 1.2.1.26
   2,5-Dioxopentanoate + H2O + NADP+ <=> 2-Oxoglutarate + 2 H+ + NADPH  (cytosol)
   Genes: B837_RS26580 or B837_RS29320 or B837_RS29615

2. arabinose-5-phosphate isomerase, EC 5.3.1.13
   D-ribulose 5-phosphate(2-) <=> D-Arabinose 5-phosphate  (cytosol)
   Genes: B837_RS26095

3. L-ribulose-5-phosphate 3-epimerase, EC 5.1.3.22, 5.-.-.-
   L-Ribulose 5-phosphate <=> L-Xylulose 5-phosphate  (cytosol)
   Genes: 1224141.3.708_38.peg

4. D-Xylonate hydro-lyase, EC 4.2.1.82
   D-Xylonate => 2-Dehydro-3-deoxy-D-xylonate + H2O  (cytosol)
   Genes: B837_RS29315

Subsystem: Pentose and glucuronate interconversions